Sulfur cycle - Leuconostoc sp. C2
KEGG pathway lec01320
Organism: Leuconostoc sp. C2 (Prokaryotes > Bacteria > Bacilli > Leuconostoc)
Derived from the reference map by orthology, which does not show that the pathway is active here.
Class: Pathway map

## Reactions
  Hydrogen sulfide => L-Cysteine. O-Acetyl-L-serine + Hydrogen sulfide <=> L-Cysteine + Acetate (R00897, EC 2.5.1.47). Catalysed by cysteine synthase: LGMK_08945.

## Modules complete in this genome
  Cysteine biosynthesis, serine => cysteine (M00021)
